Cyanoamino acid metabolism in Methanohalobium evestigatum (strain DSM 3721 / OCM 161 / Z-7303)
Subsystem of Path2Models BMID000000140336, a genome-scale metabolic model of Methanohalobium evestigatum (strain DSM 3721 / OCM 161 / Z-7303). It holds 3 reactions and 4 genes.
The model assigns no subsystems; reactions are grouped by the KEGG pathway of their KEGG reaction, so a group may be only a fragment of its pathway. Arrows are two-way because the pipeline did not curate directions.

1. 5,10-Methylenetetrahydrofolate:glycine hydroxymethyltransferase, EC 2.1.2.1
   (6R)-5,10-methylenetetrahydrofolate + H2O + glycine ⇌ L-serine + (6S)-5,6,7,8-tetrahydrofolate  (intracellular)
   Genes: glyA or MetaCyc_GHG3_71_MONOMER
   KEGG R00945

2. L-aspartate:ammonia ligase (AMP-forming), EC 6.3.1.1, 6.3.5.4
   H(+) + diphosphate(3-) + AMP + L-asparagine zwitterion ⇌ NH4(+) + ATP + L-aspartate(1-)  (intracellular)
   Genes: METEV_RS07665 or MetaCyc_GHG3_1573_MONOMER
   KEGG R00483

3. L-Asparagine amidohydrolase, EC 3.5.1.1, 3.5.1.38, 3.5.5.4
   NH4(+) + L-aspartate(1-) ⇌ L-asparagine zwitterion + H2O  (intracellular)
   Genes: METEV_RS07665
   KEGG R00485